Transport, extracellular in Homo sapiens (part 9 of 17)
Subsystem of ecModel (SysBioChalmers/EnzymeConstrained_humanModels), a genome-scale metabolic model of Homo sapiens. It holds 3225 reactions and 372 genes.
The model file names no subsystems; reactions are grouped by the subsystem or pathway that their identifiers have in BiGG, VMH, KEGG or MetaCyc, so a group may be only a fragment of its pathway.

1545. (reversible) (HMR_5556_REV)
   cysteine [extracellular] + isoleucine [cytosol] => cysteine [cytosol] + isoleucine [extracellular]
   Genes: SLC7A5

1546. (reversible) (HMR_5549_REV)
   isoleucine [extracellular] + tyrosine [cytosol] => isoleucine [cytosol] + tyrosine [extracellular]
   Genes: SLC7A5

1547. (reversible) (HMR_5571_REV)
   asparagine [extracellular] + isoleucine [cytosol] => asparagine [cytosol] + isoleucine [extracellular]
   Genes: SLC7A5

1548. (reversible) (HMR_5562_REV)
   isoleucine [extracellular] + leucine [cytosol] => isoleucine [cytosol] + leucine [extracellular]
   Genes: SLC7A5

1549. (reversible) (HMR_5577_REV)
   homoserine [extracellular] + isoleucine [cytosol] => homoserine [cytosol] + isoleucine [extracellular]
   Genes: SLC7A5

1550. (reversible) (HMR_5471_REV)
   glycine [extracellular] + homoserine [cytosol] => glycine [cytosol] + homoserine [extracellular]
   Genes: SLC7A5

1551. (reversible) (HMR_5548_REV)
   homoserine [extracellular] + tyrosine [cytosol] => homoserine [cytosol] + tyrosine [extracellular]
   Genes: SLC7A5

1552. (reversible) (HMR_5485_REV)
   alanine [extracellular] + homoserine [cytosol] => alanine [cytosol] + homoserine [extracellular]
   Genes: SLC7A5

1553. (reversible) (HMR_5561_REV)
   homoserine [extracellular] + leucine [cytosol] => homoserine [cytosol] + leucine [extracellular]
   Genes: SLC7A5

1554. (reversible) (HMR_5498_REV)
   glutamine [extracellular] + homoserine [cytosol] => glutamine [cytosol] + homoserine [extracellular]
   Genes: SLC7A5

1555. (reversible) (HMR_5566_REV)
   homoserine [extracellular] + proline [cytosol] => homoserine [cytosol] + proline [extracellular]
   Genes: SLC7A5

1556. (reversible) (HMR_5555_REV)
   cysteine [extracellular] + homoserine [cytosol] => cysteine [cytosol] + homoserine [extracellular]
   Genes: SLC7A5

1557. (reversible) (HMR_5573_REV)
   homoserine [extracellular] + valine [cytosol] => homoserine [cytosol] + valine [extracellular]
   Genes: SLC7A5

1558. (reversible) (HMR_5570_REV)
   asparagine [extracellular] + homoserine [cytosol] => asparagine [cytosol] + homoserine [extracellular]
   Genes: SLC7A5

1559. (reversible) (HMR_5575_REV)
   homoserine [extracellular] + threonine [cytosol] => homoserine [cytosol] + threonine [extracellular]
   Genes: SLC7A5

1560. Amino Acid-Polyamine-Organocation (Apc) Tcdb:2.A.3.8.1 (reversible) (r1662_REV)
   homoserine [cytosol] + isoleucine [extracellular] => homoserine [extracellular] + isoleucine [cytosol]
   Genes: SLC7A5

1561. Transport of L-Isoleucine  via Diffusion (reversible) (ILEtec_REV), EC 1.11.1.8
   isoleucine [cytosol] => isoleucine [extracellular]
   Genes: SLC43A1 or SLC43A2

1562. (reversible) (HMR_5567_REV)
   isoleucine [extracellular] + proline [cytosol] => isoleucine [cytosol] + proline [extracellular]
   Genes: SLC7A5

1563. HMR_5536
   phenylalanine [cytosol] + proline [extracellular] => phenylalanine [extracellular] + proline [cytosol]
   Genes: SLC7A5 or ABCA1

1564. HMR_5680
   Na+ [extracellular] + phenylalanine [extracellular] + serine [cytosol] => Na+ [cytosol] + phenylalanine [cytosol] + serine [extracellular]
   Genes: SLC7A6

1565. HMR_5502
   phenylalanine [cytosol] + serine [extracellular] => phenylalanine [extracellular] + serine [cytosol]
   Genes: SLC7A5

1566. HMR_5681
   methionine [cytosol] + Na+ [extracellular] + phenylalanine [extracellular] => methionine [extracellular] + Na+ [cytosol] + phenylalanine [cytosol]
   Genes: SLC7A6

1567. HMR_5650
   methionine [extracellular] + Na+ [extracellular] + serine [cytosol] => methionine [cytosol] + Na+ [cytosol] + serine [extracellular]
   Genes: SLC7A6 or SLC7A5

1568. HMR_5500
   methionine [cytosol] + serine [extracellular] => methionine [extracellular] + serine [cytosol]
   Genes: SLC7A5

1569. HMR_5651
   methionine [extracellular] + Na+ [extracellular] + tryptophan [cytosol] => methionine [cytosol] + Na+ [cytosol] + tryptophan [extracellular]
   Genes: SLC7A6 or SLC7A5

1570. HMR_5512
   methionine [cytosol] + tryptophan [extracellular] => methionine [extracellular] + tryptophan [cytosol]
   Genes: SLC7A5

1571. HMR_5652
   methionine [extracellular] + Na+ [extracellular] + phenylalanine [cytosol] => methionine [cytosol] + Na+ [cytosol] + phenylalanine [extracellular]
   Genes: SLC7A6 or SLC7A5

1572. HMR_5514
   methionine [cytosol] + tyrosine [extracellular] => methionine [extracellular] + tyrosine [cytosol]
   Genes: SLC7A5

1573. HMR_5653
   methionine [extracellular] + Na+ [extracellular] + tyrosine [cytosol] => methionine [cytosol] + Na+ [cytosol] + tyrosine [extracellular]
   Genes: SLC7A6 or SLC7A5

1574. HMR_5519
   methionine [cytosol] + valine [extracellular] => methionine [extracellular] + valine [cytosol]
   Genes: SLC7A5

1575. HMR_5655
   leucine [cytosol] + methionine [extracellular] + Na+ [extracellular] => leucine [extracellular] + methionine [cytosol] + Na+ [cytosol]
   Genes: SLC7A6 or SLC7A5

1576. HMR_5872
   leucine [extracellular] + lysine [cytosol] + Na+ [extracellular] => leucine [cytosol] + lysine [extracellular] + Na+ [cytosol]
   Genes: SLC7A6

1577. HMR_5670
   leucine [cytosol] + Na+ [extracellular] + tryptophan [extracellular] => leucine [extracellular] + Na+ [cytosol] + tryptophan [cytosol]
   Genes: SLC7A6 or SLC7A5

1578. HMR_5874
   leucine [extracellular] + Na+ [extracellular] + ornithine [cytosol] => leucine [cytosol] + Na+ [cytosol] + ornithine [extracellular]
   Genes: SLC7A6

1579. HMR_5685
   leucine [cytosol] + Na+ [extracellular] + phenylalanine [extracellular] => leucine [extracellular] + Na+ [cytosol] + phenylalanine [cytosol]
   Genes: SLC7A6

1580. HMR_9595
   chloride [extracellular] + leucine [extracellular] + 2 Na+ [extracellular] => chloride [cytosol] + leucine [cytosol] + 2 Na+ [cytosol]
   Genes: SLC6A9

1581. HMR_5700
   leucine [cytosol] + Na+ [extracellular] + tyrosine [extracellular] => leucine [extracellular] + Na+ [cytosol] + tyrosine [cytosol]
   Genes: SLC7A6

1582. Transport of L-Leucine  via Diffusion (LEUtec), EC 1.1.1.27
   leucine [extracellular] => leucine [cytosol]
   Genes: SLC43A1 or SLC43A2

1583. HMR_5746
   leucine [cytosol] + Na+ [extracellular] + proline [extracellular] => leucine [extracellular] + Na+ [cytosol] + proline [cytosol]
   Genes: SLC7A6

1584. Amino Acid-Polyamine-Organocation (Apc) Tcdb:2.A.3.8.1 (r1642)
   leucine [extracellular] + proline [cytosol] => leucine [cytosol] + proline [extracellular]
   Genes: SLC7A5

1585. HMR_5776
   leucine [cytosol] + Na+ [extracellular] + valine [extracellular] => leucine [extracellular] + Na+ [cytosol] + valine [cytosol]
   Genes: SLC7A6

1586. Amino Acid-Polyamine-Organocation (Apc) Tcdb:2.A.3.8.1 (r1644)
   leucine [extracellular] + valine [cytosol] => leucine [cytosol] + valine [extracellular]
   Genes: SLC7A5

1587. HMR_5791
   leucine [cytosol] + Na+ [extracellular] + threonine [extracellular] => leucine [extracellular] + Na+ [cytosol] + threonine [cytosol]
   Genes: SLC7A6

1588. Amino Acid-Polyamine-Organocation (Apc) Tcdb:2.A.3.8.1 (r1645)
   leucine [extracellular] + threonine [cytosol] => leucine [cytosol] + threonine [extracellular]
   Genes: SLC7A5

1589. HMR_5948
   leucine [cytosol] + ornithine [extracellular] => leucine [extracellular] + ornithine [cytosol]
   Genes: SLC7A9 or SLC7A6 or SLC3A1

1590. Transport of L-Leucine and L-Phenylalanine l by Lat2 (LEUPHELAT2tc)
   leucine [extracellular] + phenylalanine [cytosol] => leucine [cytosol] + phenylalanine [extracellular]
   Genes: SLC7A8 or SLC3A2

1591. Transport of 3, 4-Dihydroxy-L-Phenylalanine by Lat1 in Association with 4F2Hc, Across the Apical Surface of the Membranes (34DHPHELAT1tc)
   L-dopa [extracellular] + leucine [cytosol] => L-dopa [cytosol] + leucine [extracellular]
   Genes: SLC7A5 or SLC3A2

1592. HMR_8081
   L-dopa [cytosol] => L-dopa [extracellular]
   Genes: SLC16A10

1593. 3, 4-Dihydroxy-L-Phenylalanine Transport (34DHPHEt)
   L-dopa [extracellular] => L-dopa [cytosol]
   Genes: SLC16A10

1594. 3, 4-Dihydroxy-L-Phenylalanine Transport (reversible) (34DHPHEt_REV)
   L-dopa [cytosol] => L-dopa [extracellular]
   Genes: SLC16A10

1595. (reversible) (HMR_8081_REV)
   L-dopa [extracellular] => L-dopa [cytosol]
   Genes: SLC16A10

1596. Leucine Transport by B0At3 (LEUB0AT3tc)
   chloride [extracellular] + leucine [extracellular] + Na+ [extracellular] => chloride [cytosol] + leucine [cytosol] + Na+ [cytosol]
   Genes: SLC6A18 or CLTRN

1597. Transport of L-Cystine in Exchange of L-Leucine by B0, +At Transporter (CYSTLEUrBATtc)
   cystine [extracellular] + leucine [cytosol] => cystine [cytosol] + leucine [extracellular]
   Genes: SLC7A9 or SLC3A1

1598. (reversible) (HMR_5085_REV)
   leucine [extracellular] => leucine [cytosol]
   Genes: SLC7A2 or SLC7A8 or SLC7A5 or SLC36A1 or SLC7A1 or SLC43A1 or SLC7A7 or SLC7A3 or SLC43A2 or SLC3A2

1599. Transport of L-Kynurenine (LKYNRtr3), EC 5.1.3.1
   leucine [cytosol] + kynurenine [extracellular] => kynurenine [cytosol] + leucine [extracellular]
   Genes: SLC43A1

1600. Transport of L-Kynurenine (reversible) (LKYNRtr_REV)
   kynurenine [cytosol] => kynurenine [extracellular]
   Genes: SLC43A1 or SLC43A2

1601. Transport of L-Kynurenine (LKYNRtr)
   kynurenine [extracellular] => kynurenine [cytosol]
   Genes: SLC43A1 or SLC43A2

1602. Transport of L-Kynurenine (reversible) (LKYNRtr2_REV)
   kynurenine [cytosol] + phenylalanine [extracellular] => phenylalanine [cytosol] + kynurenine [extracellular]
   Genes: SLC7A8

1603. Transport of L-Kynurenine (LKYNRtr2)
   phenylalanine [cytosol] + kynurenine [extracellular] => kynurenine [cytosol] + phenylalanine [extracellular]
   Genes: SLC7A8

1604. Transport of L-Kynurenine (reversible) (LKYNRtr3_REV), EC 5.1.3.1
   kynurenine [cytosol] + leucine [extracellular] => leucine [cytosol] + kynurenine [extracellular]
   Genes: SLC43A1

1605. (reversible) (HMR_5480_REV)
   alanine [extracellular] + leucine [cytosol] => alanine [cytosol] + leucine [extracellular]
   Genes: SLC7A5

1606. (reversible) (HMR_5505_REV)
   leucine [extracellular] + serine [cytosol] => leucine [cytosol] + serine [extracellular]
   Genes: SLC7A5

1607. (reversible) (HMR_5558_REV)
   asparagine [extracellular] + leucine [cytosol] => asparagine [cytosol] + leucine [extracellular]
   Genes: SLC7A5

1608. (reversible) (HMR_5516_REV)
   leucine [extracellular] + methionine [cytosol] => leucine [cytosol] + methionine [extracellular]
   Genes: SLC7A5 or SLC3A2

1609. Transport of L-Leucine  via Diffusion (reversible) (LEUtec_REV), EC 1.1.1.27
   leucine [cytosol] => leucine [extracellular]
   Genes: SLC43A1 or SLC43A2

1610. (reversible) (HMR_5526_REV)
   leucine [extracellular] + tryptophan [cytosol] => leucine [cytosol] + tryptophan [extracellular]
   Genes: SLC7A5

1611. Amino Acid-Polyamine-Organocation (Apc) Tcdb:2.A.3.8.1 (reversible) (r1642_REV)
   leucine [cytosol] + proline [extracellular] => leucine [extracellular] + proline [cytosol]
   Genes: SLC7A5

1612. (reversible) (HMR_5535_REV)
   leucine [extracellular] + phenylalanine [cytosol] => leucine [cytosol] + phenylalanine [extracellular]
   Genes: SLC7A5 or ABCA1

1613. Amino Acid-Polyamine-Organocation (Apc) Tcdb:2.A.3.8.1 (reversible) (r1644_REV)
   leucine [cytosol] + valine [extracellular] => leucine [extracellular] + valine [cytosol]
   Genes: SLC7A5

1614. (reversible) (HMR_5543_REV)
   leucine [extracellular] + tyrosine [cytosol] => leucine [cytosol] + tyrosine [extracellular]
   Genes: SLC7A5

1615. Amino Acid-Polyamine-Organocation (Apc) Tcdb:2.A.3.8.1 (reversible) (r1645_REV)
   leucine [cytosol] + threonine [extracellular] => leucine [extracellular] + threonine [cytosol]
   Genes: SLC7A5

1616. (reversible) (HMR_5557_REV)
   leucine [extracellular] + proline [cytosol] => leucine [cytosol] + proline [extracellular]
   Genes: SLC7A5

1617. Transport of L-Leucine and L-Phenylalanine l by Lat2  (reversible) (LEUPHELAT2tc_REV)
   leucine [cytosol] + phenylalanine [extracellular] => leucine [extracellular] + phenylalanine [cytosol]
   Genes: SLC7A8 or SLC3A2

1618. (reversible) (HMR_5559_REV)
   leucine [extracellular] + valine [cytosol] => leucine [cytosol] + valine [extracellular]
   Genes: SLC7A5

1619. Hydrolysis of Leucylleucine (reversible) (No1) (LEULEULAPc_REVNo1)
   2 leucine [cytosol] + 8.81461e-07 prot_P28838 [extracellular] => H2O [cytosol] + Leucylleucine [cytosol]
   Genes: LAP3

1620. Transport of Leucylleucine, Reversible (LEULEUt)
   Leucylleucine [cytosol] => Leucylleucine [extracellular]

1621. Transport of Leucylleucine by the Apical Pept1 Amino Acid Transporters (LEULEUPEPT1tc)
   H+ [extracellular] + Leucylleucine [extracellular] => H+ [cytosol] + Leucylleucine [cytosol]
   Genes: SLC15A1

1622. Hydrolysis of Leucylleucine (No1) (LEULEULAPcNo1)
   H2O [cytosol] + Leucylleucine [cytosol] + 8.81461e-07 prot_P28838 [extracellular] => 2 leucine [cytosol]
   Genes: LAP3

1623. Transport of Leucylleucine, Reversible (reversible) (LEULEUt_REV)
   Leucylleucine [extracellular] => Leucylleucine [cytosol]

1624. HMR_5314
   Na+ [extracellular] + valine [extracellular] => Na+ [cytosol] + valine [cytosol]
   Genes: SLC6A15 or SLC6A19

1625. HMR_5089
   valine [cytosol] => valine [extracellular]
   Genes: SLC7A2 or SLC7A8 or SLC7A5 or SLC36A1 or SLC7A1 or SLC43A1 or SLC7A7 or SLC7A3 or SLC43A2 or SLC3A2

1626. HMR_5508
   serine [cytosol] + valine [extracellular] => serine [extracellular] + valine [cytosol]
   Genes: SLC7A5

1627. HMR_5079
   serine [extracellular] => serine [cytosol]
   Genes: SLC7A2 or SLC7A8 or SLC7A5 or SLC36A1 or SLC7A10 or SLC7A1 or SLC43A1 or SLC7A7 or SLC7A3 or SLC43A2 or SLC3A2

1628. HMR_5501
   serine [cytosol] + tryptophan [extracellular] => serine [extracellular] + tryptophan [cytosol]
   Genes: SLC7A5

1629. HMR_5635
   methionine [cytosol] + Na+ [extracellular] + serine [extracellular] => methionine [extracellular] + Na+ [cytosol] + serine [cytosol]
   Genes: SLC7A6 or SLC7A5

1630. HMR_5656
   methionine [extracellular] + Na+ [extracellular] + proline [cytosol] => methionine [cytosol] + Na+ [cytosol] + proline [extracellular]
   Genes: SLC7A6 or SLC7A5

1631. HMR_5520
   methionine [cytosol] + threonine [extracellular] => methionine [extracellular] + threonine [cytosol]
   Genes: SLC7A5

1632. HMR_5658
   methionine [extracellular] + Na+ [extracellular] + valine [cytosol] => methionine [cytosol] + Na+ [cytosol] + valine [extracellular]
   Genes: SLC7A6 or SLC7A5

1633. HMR_5666
   methionine [cytosol] + Na+ [extracellular] + tryptophan [extracellular] => methionine [extracellular] + Na+ [cytosol] + tryptophan [cytosol]
   Genes: SLC7A6 or SLC7A5

1634. HMR_5659
   methionine [extracellular] + Na+ [extracellular] + threonine [cytosol] => methionine [cytosol] + Na+ [cytosol] + threonine [extracellular]
   Genes: SLC7A6 or SLC7A5

1635. HMR_5696
   methionine [cytosol] + Na+ [extracellular] + tyrosine [extracellular] => methionine [extracellular] + Na+ [cytosol] + tyrosine [cytosol]
   Genes: SLC7A6

1636. HMR_5849
   methionine [extracellular] + Na+ [extracellular] + ornithine [cytosol] => methionine [cytosol] + Na+ [cytosol] + ornithine [extracellular]
   Genes: SLC7A6

1637. HMR_5741
   methionine [cytosol] + Na+ [extracellular] + proline [extracellular] => methionine [extracellular] + Na+ [cytosol] + proline [cytosol]
   Genes: SLC7A6

1638. HMR_9597
   chloride [extracellular] + methionine [extracellular] + 2 Na+ [extracellular] => chloride [cytosol] + methionine [cytosol] + 2 Na+ [cytosol]
   Genes: SLC6A9

1639. HMR_5771
   methionine [cytosol] + Na+ [extracellular] + valine [extracellular] => methionine [extracellular] + Na+ [cytosol] + valine [cytosol]
   Genes: SLC7A6

1640. L-Methionine Transport via Diffusion (Extracellular to Cytosol) (METtec), EC 6.2.1.4
   methionine [extracellular] => methionine [cytosol]
   Genes: SLC43A1 or SLC43A2

1641. HMR_5786
   methionine [cytosol] + Na+ [extracellular] + threonine [extracellular] => methionine [extracellular] + Na+ [cytosol] + threonine [cytosol]
   Genes: SLC7A6

1642. Amino Acid-Polyamine-Organocation (Apc) Tcdb:2.A.3.8.1 (r1597)
   methionine [extracellular] + tryptophan [cytosol] => methionine [cytosol] + tryptophan [extracellular]
   Genes: SLC7A5

1643. HMR_5943
   methionine [cytosol] + ornithine [extracellular] => methionine [extracellular] + ornithine [cytosol]
   Genes: SLC7A9 or SLC7A6 or SLC3A1

1644. Amino Acid-Polyamine-Organocation (Apc) Tcdb:2.A.3.8.1 (r1598)
   methionine [extracellular] + phenylalanine [cytosol] => methionine [cytosol] + phenylalanine [extracellular]
   Genes: SLC7A5

1645. L-Methionine Transport via Diffusion (Extracellular to Cytosol) (reversible) (METtec_REV), EC 6.2.1.4
   methionine [cytosol] => methionine [extracellular]
   Genes: SLC43A1 or SLC43A2

1646. Amino Acid-Polyamine-Organocation (Apc) Tcdb:2.A.3.8.1 (r1599)
   methionine [extracellular] + tyrosine [cytosol] => methionine [cytosol] + tyrosine [extracellular]
   Genes: SLC7A5

1647. Amino Acid-Polyamine-Organocation (Apc) Tcdb:2.A.3.8.1 (reversible) (r1597_REV)
   methionine [cytosol] + tryptophan [extracellular] => methionine [extracellular] + tryptophan [cytosol]
   Genes: SLC7A5

1648. Amino Acid-Polyamine-Organocation (Apc) Tcdb:2.A.3.8.1 (r1602)
   methionine [extracellular] + proline [cytosol] => methionine [cytosol] + proline [extracellular]
   Genes: SLC7A5

1649. Amino Acid-Polyamine-Organocation (Apc) Tcdb:2.A.3.8.1 (reversible) (r1598_REV)
   methionine [cytosol] + phenylalanine [extracellular] => methionine [extracellular] + phenylalanine [cytosol]
   Genes: SLC7A5

1650. Amino Acid-Polyamine-Organocation (Apc) Tcdb:2.A.3.8.1 (r1604)
   methionine [extracellular] + valine [cytosol] => methionine [cytosol] + valine [extracellular]
   Genes: SLC7A5

1651. Amino Acid-Polyamine-Organocation (Apc) Tcdb:2.A.3.8.1 (reversible) (r1599_REV)
   methionine [cytosol] + tyrosine [extracellular] => methionine [extracellular] + tyrosine [cytosol]
   Genes: SLC7A5

1652. Amino Acid-Polyamine-Organocation (Apc) Tcdb:2.A.3.8.1 (r1605)
   methionine [extracellular] + threonine [cytosol] => methionine [cytosol] + threonine [extracellular]
   Genes: SLC7A5

1653. Amino Acid-Polyamine-Organocation (Apc) Tcdb:2.A.3.8.1 (reversible) (r1602_REV)
   methionine [cytosol] + proline [extracellular] => methionine [extracellular] + proline [cytosol]
   Genes: SLC7A5

1654. Methionine Transport by B0At3 (METB0AT3tc)
   chloride [extracellular] + methionine [extracellular] + Na+ [extracellular] => chloride [cytosol] + methionine [cytosol] + Na+ [cytosol]
   Genes: SLC6A18 or CLTRN

1655. Amino Acid-Polyamine-Organocation (Apc) Tcdb:2.A.3.8.1 (reversible) (r1604_REV)
   methionine [cytosol] + valine [extracellular] => methionine [extracellular] + valine [cytosol]
   Genes: SLC7A5

1656. (reversible) (HMR_5500_REV)
   methionine [extracellular] + serine [cytosol] => methionine [cytosol] + serine [extracellular]
   Genes: SLC7A5

1657. Amino Acid-Polyamine-Organocation (Apc) Tcdb:2.A.3.8.1 (reversible) (r1605_REV)
   methionine [cytosol] + threonine [extracellular] => methionine [extracellular] + threonine [cytosol]
   Genes: SLC7A5

1658. (reversible) (HMR_5512_REV)
   methionine [extracellular] + tryptophan [cytosol] => methionine [cytosol] + tryptophan [extracellular]
   Genes: SLC7A5

1659. HMR_5317
   Na+ [extracellular] + tryptophan [extracellular] => Na+ [cytosol] + tryptophan [cytosol]
   Genes: SLC6A19

1660. HMR_5080
   tryptophan [cytosol] => tryptophan [extracellular]
   Genes: SLC7A2 or SLC7A8 or SLC7A5 or SLC16A10 or SLC36A1 or SLC7A1 or SLC43A1 or SLC7A7 or SLC7A3 or SLC43A2 or SLC3A2

1661. HMR_5523
   phenylalanine [cytosol] + tryptophan [extracellular] => phenylalanine [extracellular] + tryptophan [cytosol]
   Genes: SLC7A5

1662. HMR_5682
   Na+ [extracellular] + phenylalanine [extracellular] + tryptophan [cytosol] => Na+ [cytosol] + phenylalanine [cytosol] + tryptophan [extracellular]
   Genes: SLC7A6

1663. HMR_5533
   phenylalanine [cytosol] + tyrosine [extracellular] => phenylalanine [extracellular] + tyrosine [cytosol]
   Genes: SLC7A5 or ABCA1

1664. HMR_5683
   Na+ [extracellular] + phenylalanine [extracellular] + tyrosine [cytosol] => Na+ [cytosol] + phenylalanine [cytosol] + tyrosine [extracellular]
   Genes: SLC7A6

1665. HMR_5538
   phenylalanine [cytosol] + valine [extracellular] => phenylalanine [extracellular] + valine [cytosol]
   Genes: SLC7A5 or ABCA1

1666. HMR_5686
   Na+ [extracellular] + phenylalanine [extracellular] + proline [cytosol] => Na+ [cytosol] + phenylalanine [cytosol] + proline [extracellular]
   Genes: SLC7A6

1667. HMR_5539
   phenylalanine [cytosol] + threonine [extracellular] => phenylalanine [extracellular] + threonine [cytosol]
   Genes: SLC7A5 or ABCA1

1668. HMR_5688
   Na+ [extracellular] + phenylalanine [extracellular] + valine [cytosol] => Na+ [cytosol] + phenylalanine [cytosol] + valine [extracellular]
   Genes: SLC7A6

1669. HMR_5637
   Na+ [extracellular] + phenylalanine [cytosol] + serine [extracellular] => Na+ [cytosol] + phenylalanine [extracellular] + serine [cytosol]
   Genes: SLC7A6 or SLC7A5

1670. HMR_5689
   Na+ [extracellular] + phenylalanine [extracellular] + threonine [cytosol] => Na+ [cytosol] + phenylalanine [cytosol] + threonine [extracellular]
   Genes: SLC7A6

1671. HMR_5667
   Na+ [extracellular] + phenylalanine [cytosol] + tryptophan [extracellular] => Na+ [cytosol] + phenylalanine [extracellular] + tryptophan [cytosol]
   Genes: SLC7A6 or SLC7A5

1672. HMR_5859
   Na+ [extracellular] + ornithine [cytosol] + phenylalanine [extracellular] => Na+ [cytosol] + ornithine [extracellular] + phenylalanine [cytosol]
   Genes: SLC7A6

1673. HMR_5942
   ornithine [extracellular] + serine [cytosol] => ornithine [cytosol] + serine [extracellular]
   Genes: SLC7A9 or SLC7A6 or SLC3A1

1674. HMR_5854
   Na+ [extracellular] + ornithine [cytosol] + tryptophan [extracellular] => Na+ [cytosol] + ornithine [extracellular] + tryptophan [cytosol]
   Genes: SLC7A6

1675. HMR_5944
   ornithine [extracellular] + tryptophan [cytosol] => ornithine [cytosol] + tryptophan [extracellular]
   Genes: SLC7A9 or SLC7A6 or SLC3A1

1676. HMR_5864
   Na+ [extracellular] + ornithine [cytosol] + tyrosine [extracellular] => Na+ [cytosol] + ornithine [extracellular] + tyrosine [cytosol]
   Genes: SLC7A6

1677. HMR_5945
   ornithine [extracellular] + phenylalanine [cytosol] => ornithine [cytosol] + phenylalanine [extracellular]
   Genes: SLC7A9 or SLC7A6 or SLC3A1

1678. HMR_5879
   Na+ [extracellular] + ornithine [cytosol] + proline [extracellular] => Na+ [cytosol] + ornithine [extracellular] + proline [cytosol]
   Genes: SLC7A6

1679. HMR_5946
   ornithine [extracellular] + tyrosine [cytosol] => ornithine [cytosol] + tyrosine [extracellular]
   Genes: SLC7A9 or SLC7A6 or SLC3A1

1680. HMR_5889
   Na+ [extracellular] + ornithine [cytosol] + valine [extracellular] => Na+ [cytosol] + ornithine [extracellular] + valine [cytosol]
   Genes: SLC7A6

1681. HMR_5949
   ornithine [extracellular] + proline [cytosol] => ornithine [cytosol] + proline [extracellular]
   Genes: SLC7A9 or SLC7A6 or SLC3A1

1682. HMR_5894
   Na+ [extracellular] + ornithine [cytosol] + threonine [extracellular] => Na+ [cytosol] + ornithine [extracellular] + threonine [cytosol]
   Genes: SLC7A6

1683. HMR_5951
   ornithine [extracellular] + valine [cytosol] => ornithine [cytosol] + valine [extracellular]
   Genes: SLC7A9 or SLC7A6 or SLC3A1

1684. Y+Lat2 Utilized Transport (r1664)
   lysine [extracellular] + ornithine [cytosol] => lysine [cytosol] + ornithine [extracellular]
   Genes: SLC7A6

1685. HMR_5877
   lysine [cytosol] + Na+ [extracellular] + proline [extracellular] => lysine [extracellular] + Na+ [cytosol] + proline [cytosol]
   Genes: SLC7A6

1686. HMR_5917
   lysine [extracellular] + proline [cytosol] => lysine [cytosol] + proline [extracellular]
   Genes: SLC7A9 or SLC7A6 or SLC3A1

1687. HMR_5887
   lysine [cytosol] + Na+ [extracellular] + valine [extracellular] => lysine [extracellular] + Na+ [cytosol] + valine [cytosol]
   Genes: SLC7A6

1688. HMR_5919
   lysine [extracellular] + valine [cytosol] => lysine [cytosol] + valine [extracellular]
   Genes: SLC7A9 or SLC7A6 or SLC3A1

1689. HMR_5892
   lysine [cytosol] + Na+ [extracellular] + threonine [extracellular] => lysine [extracellular] + Na+ [cytosol] + threonine [cytosol]
   Genes: SLC7A6

1690. HMR_5920
   lysine [extracellular] + threonine [cytosol] => lysine [cytosol] + threonine [extracellular]
   Genes: SLC7A9 or SLC7A6 or SLC3A1

1691. Y+Lat2 Utilized Transport (reversible) (r1664_REV)
   lysine [cytosol] + ornithine [extracellular] => lysine [extracellular] + ornithine [cytosol]
   Genes: SLC7A6

1692. HMR_8917
   lysine [extracellular] + Na+ [extracellular] => lysine [cytosol] + Na+ [cytosol]
   Genes: SLC22A5

1693. HMR_9596
   chloride [extracellular] + lysine [extracellular] + 2 Na+ [extracellular] => chloride [cytosol] + lysine [cytosol] + 2 Na+ [cytosol]
   Genes: SLC6A9

1694. (reversible) (HMR_5579_REV)
   lysine [extracellular] + ornithine [cytosol] => lysine [cytosol] + ornithine [extracellular]
   Genes: SLC7A6 or SLC7A5

1695. HMR_5952
   ornithine [extracellular] + threonine [cytosol] => ornithine [cytosol] + threonine [extracellular]
   Genes: SLC7A9 or SLC7A6 or SLC3A1

1696. (reversible) (HMR_5585_REV)
   histidine [extracellular] + ornithine [cytosol] => histidine [cytosol] + ornithine [extracellular]
   Genes: SLC7A6 or SLC7A5

1697. HMR_5091
   threonine [extracellular] => threonine [cytosol]
   Genes: SLC7A2 or SLC7A8 or SLC7A5 or SLC36A1 or SLC7A10 or SLC7A1 or SLC43A1 or SLC7A7 or SLC7A3 or SLC43A2 or SLC3A2

1698. HMR_5530
   threonine [cytosol] + tryptophan [extracellular] => threonine [extracellular] + tryptophan [cytosol]
   Genes: SLC7A5 or ABCA1

1699. HMR_5326
   Na+ [extracellular] + threonine [extracellular] => Na+ [cytosol] + threonine [cytosol]
   Genes: SLC6A15 or SLC38A1 or SLC38A2 or SLC38A4

1700. HMR_5547
   threonine [cytosol] + tyrosine [extracellular] => threonine [extracellular] + tyrosine [cytosol]
   Genes: SLC7A5 or SLC4A5

1701. HMR_5509
   serine [cytosol] + threonine [extracellular] => serine [extracellular] + threonine [cytosol]
   Genes: SLC7A5

1702. HMR_5636
   Na+ [extracellular] + serine [extracellular] + tryptophan [cytosol] => Na+ [cytosol] + serine [cytosol] + tryptophan [extracellular]
   Genes: SLC7A6 or SLC7A5

1703. HMR_5503
   serine [cytosol] + tyrosine [extracellular] => serine [extracellular] + tyrosine [cytosol]
   Genes: SLC7A5

1704. HMR_5638
   Na+ [extracellular] + serine [extracellular] + tyrosine [cytosol] => Na+ [cytosol] + serine [cytosol] + tyrosine [extracellular]
   Genes: SLC7A6 or SLC7A5

1705. HMR_5665
   Na+ [extracellular] + serine [cytosol] + tryptophan [extracellular] => Na+ [cytosol] + serine [extracellular] + tryptophan [cytosol]
   Genes: SLC7A6 or SLC7A5

1706. HMR_5641
   Na+ [extracellular] + proline [cytosol] + serine [extracellular] => Na+ [cytosol] + proline [extracellular] + serine [cytosol]
   Genes: SLC7A6 or SLC7A5

1707. HMR_5740
   Na+ [extracellular] + proline [extracellular] + serine [cytosol] => Na+ [cytosol] + proline [cytosol] + serine [extracellular]
   Genes: SLC7A6

1708. HMR_5527
   proline [cytosol] + tryptophan [extracellular] => proline [extracellular] + tryptophan [cytosol]
   Genes: SLC7A5 or ABCA1

1709. HMR_5742
   Na+ [extracellular] + proline [extracellular] + tryptophan [cytosol] => Na+ [cytosol] + proline [cytosol] + tryptophan [extracellular]
   Genes: SLC7A6

1710. HMR_5544
   proline [cytosol] + tyrosine [extracellular] => proline [extracellular] + tyrosine [cytosol]
   Genes: SLC7A5

1711. HMR_5743
   Na+ [extracellular] + phenylalanine [cytosol] + proline [extracellular] => Na+ [cytosol] + phenylalanine [extracellular] + proline [cytosol]
   Genes: SLC7A6

1712. Transport of L-Phenylalanine  via Diffusion (PHEtec), EC 3.1.3.18
   phenylalanine [extracellular] => phenylalanine [cytosol]
   Genes: SLC16A10 or SLC43A1 or SLC43A2

1713. HMR_5698
   Na+ [extracellular] + phenylalanine [cytosol] + tyrosine [extracellular] => Na+ [cytosol] + phenylalanine [extracellular] + tyrosine [cytosol]
   Genes: SLC7A6

1714. Amino Acid-Polyamine-Organocation (Apc) Tcdb:2.A.3.8.1 (r1618)
   phenylalanine [extracellular] + tyrosine [cytosol] => phenylalanine [cytosol] + tyrosine [extracellular]
   Genes: SLC7A5

1715. HMR_5773
   Na+ [extracellular] + phenylalanine [cytosol] + valine [extracellular] => Na+ [cytosol] + phenylalanine [extracellular] + valine [cytosol]
   Genes: SLC7A6

1716. Amino Acid-Polyamine-Organocation (Apc) Tcdb:2.A.3.8.1 (r1621)
   phenylalanine [extracellular] + proline [cytosol] => phenylalanine [cytosol] + proline [extracellular]
   Genes: SLC7A5

1717. HMR_5788
   Na+ [extracellular] + phenylalanine [cytosol] + threonine [extracellular] => Na+ [cytosol] + phenylalanine [extracellular] + threonine [cytosol]
   Genes: SLC7A6

1718. Amino Acid-Polyamine-Organocation (Apc) Tcdb:2.A.3.8.1 (r1623)
   phenylalanine [extracellular] + valine [cytosol] => phenylalanine [cytosol] + valine [extracellular]
   Genes: SLC7A5

1719. (reversible) (HMR_5513_REV)
   methionine [extracellular] + phenylalanine [cytosol] => methionine [cytosol] + phenylalanine [extracellular]
   Genes: SLC7A5

1720. Amino Acid-Polyamine-Organocation (Apc) Tcdb:2.A.3.8.1 (r1624)
   phenylalanine [extracellular] + threonine [cytosol] => phenylalanine [cytosol] + threonine [extracellular]
   Genes: SLC7A5

1721. Transport of L-Phenylalanine  via Diffusion (reversible) (PHEtec_REV), EC 3.1.3.18
   phenylalanine [cytosol] => phenylalanine [extracellular]
   Genes: SLC16A10 or SLC43A1 or SLC43A2

1722. Transport of L-Phenylalanine by Atb0 Transporter (PHEATB0tc)
   chloride [extracellular] + 2 Na+ [extracellular] + phenylalanine [extracellular] => chloride [cytosol] + 2 Na+ [cytosol] + phenylalanine [cytosol]
   Genes: SLC6A14

1723. Amino Acid-Polyamine-Organocation (Apc) Tcdb:2.A.3.8.1 (reversible) (r1618_REV)
   phenylalanine [cytosol] + tyrosine [extracellular] => phenylalanine [extracellular] + tyrosine [cytosol]
   Genes: SLC7A5

1724. Phenylalanine Transport by B0At3 (PHEB0AT3tc)
   chloride [extracellular] + Na+ [extracellular] + phenylalanine [extracellular] => chloride [cytosol] + Na+ [cytosol] + phenylalanine [cytosol]
   Genes: SLC6A18 or CLTRN

1725. Amino Acid-Polyamine-Organocation (Apc) Tcdb:2.A.3.8.1 (reversible) (r1621_REV)
   phenylalanine [cytosol] + proline [extracellular] => phenylalanine [extracellular] + proline [cytosol]
   Genes: SLC7A5

1726. (reversible) (HMR_5082_REV)
   phenylalanine [extracellular] => phenylalanine [cytosol]
   Genes: SLC7A2 or SLC7A8 or SLC7A5 or SLC16A10 or SLC36A1 or SLC7A1 or SLC43A1 or SLC7A7 or SLC7A3 or SLC43A2 or SLC3A2

1727. Amino Acid-Polyamine-Organocation (Apc) Tcdb:2.A.3.8.1 (reversible) (r1623_REV)
   phenylalanine [cytosol] + valine [extracellular] => phenylalanine [extracellular] + valine [cytosol]
   Genes: SLC7A5

1728. (reversible) (HMR_5502_REV)
   phenylalanine [extracellular] + serine [cytosol] => phenylalanine [cytosol] + serine [extracellular]
   Genes: SLC7A5

1729. Amino Acid-Polyamine-Organocation (Apc) Tcdb:2.A.3.8.1 (reversible) (r1624_REV)
   phenylalanine [cytosol] + threonine [extracellular] => phenylalanine [extracellular] + threonine [cytosol]
   Genes: SLC7A5

1730. (reversible) (HMR_5523_REV)
   phenylalanine [extracellular] + tryptophan [cytosol] => phenylalanine [cytosol] + tryptophan [extracellular]
   Genes: SLC7A5

1731. HMR_5668
   Na+ [extracellular] + tryptophan [extracellular] + tyrosine [cytosol] => Na+ [cytosol] + tryptophan [cytosol] + tyrosine [extracellular]
   Genes: SLC7A6 or SLC7A5

1732. HMR_5524
   tryptophan [cytosol] + tyrosine [extracellular] => tryptophan [extracellular] + tyrosine [cytosol]
   Genes: SLC7A5

1733. HMR_5671
   Na+ [extracellular] + proline [cytosol] + tryptophan [extracellular] => Na+ [cytosol] + proline [extracellular] + tryptophan [cytosol]
   Genes: SLC7A6 or SLC7A5

1734. HMR_5744
   Na+ [extracellular] + proline [extracellular] + tyrosine [cytosol] => Na+ [cytosol] + proline [cytosol] + tyrosine [extracellular]
   Genes: SLC7A6

1735. HMR_5564
   proline [cytosol] + valine [extracellular] => proline [extracellular] + valine [cytosol]
   Genes: SLC7A5

1736. HMR_5748
   Na+ [extracellular] + proline [extracellular] + valine [cytosol] => Na+ [cytosol] + proline [cytosol] + valine [extracellular]
   Genes: SLC7A6

1737. HMR_5565
   proline [cytosol] + threonine [extracellular] => proline [extracellular] + threonine [cytosol]
   Genes: SLC7A5

1738. HMR_5749
   Na+ [extracellular] + proline [extracellular] + threonine [cytosol] => Na+ [cytosol] + proline [cytosol] + threonine [extracellular]
   Genes: SLC7A6

1739. HMR_5701
   Na+ [extracellular] + proline [cytosol] + tyrosine [extracellular] => Na+ [cytosol] + proline [extracellular] + tyrosine [cytosol]
   Genes: SLC7A6

1740. HMR_6373
   H+ [extracellular] + proline [extracellular] => H+ [cytosol] + proline [cytosol]
   Genes: SLC36A1 or SLC36A4 or SLC36A3 or SLC36A2

1741. HMR_5777
   Na+ [extracellular] + proline [cytosol] + valine [extracellular] => Na+ [cytosol] + proline [extracellular] + valine [cytosol]
   Genes: SLC7A6

1742. HMR_8938
   2 Na+ [extracellular] + proline [extracellular] => 2 Na+ [cytosol] + proline [cytosol]
   Genes: SLC6A7

1743. HMR_5792
   Na+ [extracellular] + proline [cytosol] + threonine [extracellular] => Na+ [cytosol] + proline [extracellular] + threonine [cytosol]
   Genes: SLC7A6

1744. HMR 9617 (HMR_9617)
   chloride [extracellular] + Na+ [extracellular] + proline [extracellular] => chloride [cytosol] + Na+ [cytosol] + proline [cytosol]
   Genes: SLC6A7

1745. Aspartate Intake by System Asct-1 Transporter (ASPPROASCT1)
   aspartate [extracellular] + Na+ [extracellular] + proline [cytosol] => aspartate [cytosol] + Na+ [cytosol] + proline [extracellular]
   Genes: SLC1A4

1746. Amino Acid-Polyamine-Organocation (Apc) Tcdb:2.A.3.8.1 (r1649)
   proline [extracellular] + valine [cytosol] => proline [cytosol] + valine [extracellular]
   Genes: SLC7A5

1747. Glutamate Intake by System Asct-1 Transporter (GLUPROASCT1)
   glutamate [extracellular] + Na+ [extracellular] + proline [cytosol] => glutamate [cytosol] + Na+ [cytosol] + proline [extracellular]
   Genes: SLC1A4

1748. HMR_4931
   cystine [extracellular] + glutamate [cytosol] => cystine [cytosol] + glutamate [extracellular]
   Genes: SLC7A11 or SLC3A2

1749. HMR_4932
   glutamate [extracellular] + H+ [extracellular] + K+ [cytosol] + 3 Na+ [extracellular] => glutamate [cytosol] + H+ [cytosol] + K+ [extracellular] + 3 Na+ [cytosol]
   Genes: SLC1A3 or SLC1A6 or SLC1A1 or SLC1A2 or SLC1A7

1750. HMR_5332
   ATP [cytosol] + glutamate [cytosol] + H2O [cytosol] => ADP [cytosol] + glutamate [extracellular] + Pi [cytosol]
   Genes: SLC17A6 or SLC17A7 or SLC17A8

1751. HMR_5330
   glutamate [extracellular] + Na+ [extracellular] => glutamate [cytosol] + Na+ [cytosol]
   Genes: SLC1A3 or SLC1A6 or SLC1A1 or SLC1A2 or SLC1A7 or SLC6A19 or SLC25A20

1752. Orotate-Glutamate Antiport (OROTGLUt), EC 3.1.1.31
   glutamate [cytosol] + orotate [extracellular] => glutamate [extracellular] + orotate [cytosol]
   Genes: SLC22A7

1753. Glutamate Transport by B0At3 (GLUB0AT3tc)
   chloride [extracellular] + glutamate [extracellular] + Na+ [extracellular] => chloride [cytosol] + glutamate [cytosol] + Na+ [cytosol]
   Genes: SLC6A18 or CLTRN

1754. Orotate-Glutamate Antiport (reversible) (OROTGLUt_REV), EC 3.1.1.31
   glutamate [extracellular] + orotate [cytosol] => glutamate [cytosol] + orotate [extracellular]
   Genes: SLC22A7

1755. Amino Acid-Polyamine-Organocation (Apc) Tcdb:2.A.3.8.1 (r1650)
   proline [extracellular] + threonine [cytosol] => proline [cytosol] + threonine [extracellular]
   Genes: SLC7A5

1756. (reversible) (HMR_5481_REV)
   alanine [extracellular] + proline [cytosol] => alanine [cytosol] + proline [extracellular]
   Genes: SLC7A5

1757. Transport of L-Proline by the Apical Imino Amino Acid Transporters (PROIMINOtc)
   chloride [extracellular] + 2 Na+ [extracellular] + proline [extracellular] => chloride [cytosol] + 2 Na+ [cytosol] + proline [cytosol]
   Genes: SLC6A20 or CLTRN

1758. (reversible) (HMR_5494_REV)
   glutamine [extracellular] + proline [cytosol] => glutamine [cytosol] + proline [extracellular]
   Genes: SLC7A5

1759. Transport of Proline via Pat4 (PROPAT4te)
   proline [extracellular] => proline [cytosol]
   Genes: SLC36A4

1760. (reversible) (HMR_5517_REV)
   methionine [extracellular] + proline [cytosol] => methionine [cytosol] + proline [extracellular]
   Genes: SLC7A5

1761. (reversible) (HMR_5506_REV)
   proline [extracellular] + serine [cytosol] => proline [cytosol] + serine [extracellular]
   Genes: SLC7A5

1762. (reversible) (HMR_5536_REV)
   phenylalanine [extracellular] + proline [cytosol] => phenylalanine [cytosol] + proline [extracellular]
   Genes: SLC7A5 or ABCA1

1763. (reversible) (HMR_5527_REV)
   proline [extracellular] + tryptophan [cytosol] => proline [cytosol] + tryptophan [extracellular]
   Genes: SLC7A5 or ABCA1

1764. (reversible) (HMR_5551_REV)
   cysteine [extracellular] + proline [cytosol] => cysteine [cytosol] + proline [extracellular]
   Genes: SLC7A5

1765. (reversible) (HMR_5544_REV)
   proline [extracellular] + tyrosine [cytosol] => proline [cytosol] + tyrosine [extracellular]
   Genes: SLC7A5

1766. (reversible) (HMR_5563_REV)
   asparagine [extracellular] + proline [cytosol] => asparagine [cytosol] + proline [extracellular]
   Genes: SLC7A5

1767. (reversible) (HMR_5564_REV)
   proline [extracellular] + valine [cytosol] => proline [cytosol] + valine [extracellular]
   Genes: SLC7A5

1768. Amino Acid-Polyamine-Organocation (Apc) Tcdb:2.A.3.8.1 (reversible) (r1649_REV)
   proline [cytosol] + valine [extracellular] => proline [extracellular] + valine [cytosol]
   Genes: SLC7A5

1769. (reversible) (HMR_5565_REV)
   proline [extracellular] + threonine [cytosol] => proline [cytosol] + threonine [extracellular]
   Genes: SLC7A5